SRR9205936.asm1 (Gibbons-Lab/2021_microbiome_course_data): Folate biosynthesis
Organism: an organism or community that the file does not name
7 reactions and 5 genes.
The model file names no subsystems; reactions are grouped by the subsystem or pathway that their identifiers have in BiGG, VMH, KEGG or MetaCyc, so a group may be only a fragment of its pathway.

1. DACL
   4-aminobenzoate-glutamate + H2O + H+ <=> 4-Aminobenzoate + D-Glutamate  (cytosol)

2. Dihydropteroate synthase (DHPS)
   2 Amino 4 hydroxy 6 hydroxymethyl 7 8 dihydropteridine + 4-Aminobenzoate => Dihydropteroate + H2O  (cytosol)
   Genes: k141_34_50

3. Dihydrofolate:NAD+ oxidoreductase (DHFOR), EC 1.5.1.3
   Folate + H+ + NADH => 7,8-Dihydrofolate + NAD+  (cytosol)
   Genes: k141_66_85

4. Dihydroneopterin aldolase (DHNPA_1)
   Dihydroneopterin => 2 Amino 4 hydroxy 6 hydroxymethyl 7 8 dihydropteridine + Glycolaldehyde  (cytosol)
   Genes: k141_23_87 or k141_66_12

5. PABB, EC 2.6.1.85
   Chorismate + Ammonium => 4-amino-4-deoxychorismate + H2O  (cytosol)
   Genes: k141_5_140

6. 5,6,7,8-Tetrahydrofolate:NAD+ oxidoreductase (THFOR1), EC 1.5.1.3
   Folate + 2 H+ + 2 NADH => 2 NAD+ + 5,6,7,8-Tetrahydrofolate  (cytosol)
   Genes: k141_66_85

7. 5,6,7,8-Tetrahydrofolate:NADP+ oxidoreductase (THFOR2), EC 1.5.1.3
   Folate + 2 H+ + 2 NADPH => 2 NADP+ + 5,6,7,8-Tetrahydrofolate  (cytosol)
   Genes: k141_66_85